AGORA2 Streptococcus sanguinis SK36: Nucleotide salvage pathway
Organism: Streptococcus sanguinis SK36
4 reactions and 4 genes.

1. Adenine Phosphoribosyltransferase, EC 2.4.2.7, 2.4.2.8
   Adenine + 5-Phospho-alpha-D-ribose 1-diphosphate -> AMP + Diphosphate  (cytosol)
   Genes: g.1182.peg.283
   Rhea 16612; KEGG R00190; MetaNetX MNXR95482

2. Guanine Phosphoribosyltransferase, EC 2.4.2.22, 2.4.2.7, 2.4.2.8
   Guanine + 5-Phospho-alpha-D-ribose 1-diphosphate -> GMP + Diphosphate  (cytosol)
   Genes: g.1182.peg.662
   Rhea 25427; KEGG R01229; MetaNetX MNXR100409

3. Hypoxanthine Phosphoribosyltransferase (Hypoxanthine), EC 2.4.2.8
   Hypoxanthine + 5-Phospho-alpha-D-ribose 1-diphosphate -> IMP + Diphosphate  (cytosol)
   Genes: g.1182.peg.662
   Rhea 17976; KEGG R01132; MetaNetX MNXR100752

4. uracil phosphoribosyltransferase, EC 2.4.2.9
   5-Phospho-alpha-D-ribose 1-diphosphate + uracil -> Diphosphate + UMP  (cytosol)
   Genes: (g.1182.peg.817 or g.1182.peg.777) and g.1182.peg.817
   KEGG R00966; MetaNetX MNXR105142